One subsystem of EMBL GEMs Ethanoligenens harbinense YUAN 3, a genome-scale metabolic model of Ethanoligenens harbinense YUAN 3: 53 reactions and 1 gene.
The model file names no subsystems; reactions are grouped by the subsystem or pathway that their identifiers have in BiGG, VMH, KEGG or MetaCyc, so a group may be only a fragment of its pathway.

reaction | equation | compartment | EC | gene rule | PMID
LalaDgluMdap (tripeptide) transport via diffusion (extracellular to periplasm) | L-alanine-D-glutamate-meso-2,6-diaminoheptanedioate [extracellular space] <-> L-alanine-D-glutamate-meso-2,6-diaminoheptanedioate [periplasm] | several | - | - | -
O-Acetyl-L-serine transport via diffusion (extracellular to periplasm) | O-Acetyl-L-serine [extracellular space] <-> O-Acetyl-L-serine [periplasm] | several | - | - | -
Acetate transport via diffusion (extracellular to periplasm) | Acetate [extracellular space] <-> Acetate [periplasm] | several | - | WP_013486373.1 | -
GlcNAc-anhMurNAc transport via diffusion (extracellular to periplasm) | N-Acetyl-D-glucosamine(anhydrous)N-Acetylmuramic acid [extracellular space] <-> N-Acetyl-D-glucosamine(anhydrous)N-Acetylmuramic acid [periplasm] | several | - | - | -
Arbutin transport via diffusion (extracellular to periplasm) | Arbutin [extracellular space] -> Arbutin [periplasm] | several | - | - | -
Arsenite transport via diffusion (extracellular to periplasm) | Arsenite [extracellular space] <-> Arsenite [periplasm] | several | - | - | -
Butyrate transport via diffusion (extracellular to periplasm) | Butyrate (n-C4:0) [extracellular space] <-> Butyrate (n-C4:0) [periplasm] | several | - | WP_013486373.1 | -
Calcium (Ca+2) transport via diffusion (extracellular to periplasm) | Calcium [extracellular space] <-> Calcium [periplasm] | several | 3.6.3.8 | WP_013486373.1 | -
Cadmium (Cd+2) transport via diffusion (extracellular to periplasm) | Cadmium [extracellular space] <-> Cadmium [periplasm] | several | - | WP_013486373.1 | -
Chloride (Cl-1) transport via diffusion (extracellular to periplasm) | Chloride [extracellular space] <-> Chloride [periplasm] | several | - | WP_013486373.1 | -
CO2 transport via diffusion (extracellular to periplasm) | CO2 [extracellular space] <-> CO2 [periplasm] | several | - | WP_013486373.1 | -
Cobalt (Co+2) transport via diffusion (extracellular to periplasm) | Co2+ [extracellular space] <-> Co2+ [periplasm] | several | - | WP_013486373.1 | -
L-carnitine transport via diffusion (extracellular to periplasm) | L-Carnitine [extracellular space] <-> L-Carnitine [periplasm] | several | - | - | -
Copper (Cu+2) transport via diffusion (extracellular to periplasm) | Cu2+ [extracellular space] <-> Cu2+ [periplasm] | several | - | WP_013486373.1 | -
Ethanol transport via diffusion (extracellular to periplasm) | Ethanol [extracellular space] <-> Ethanol [periplasm] | several | - | WP_013486373.1 | -
Formaldehyde transport via diffusion (extracellular to periplasm) | Formaldehyde [extracellular space] <-> Formaldehyde [periplasm] | several | - | - | -
Iron (II) transport via diffusion (extracellular to periplasm) | Fe2+ [extracellular space] <-> Fe2+ [periplasm] | several | - | WP_013486373.1 | -
Iron (III) transport via diffusion (extracellular to periplasm) | Fe3+ [extracellular space] <-> Fe3+ [periplasm] | several | - | WP_013486373.1 | -
Formate transport via diffusion (extracellular to periplasm) | Formate [extracellular space] <-> Formate [periplasm] | several | - | WP_013486373.1 | -
D-fructose transport via diffusion (extracellular to periplasm) | D-Fructose [extracellular space] <-> D-Fructose [periplasm] | several | - | - | -
Glycerophoglycerol transport via diffusion (extracellular to periplasm) | Glycerophosphoglycerol [extracellular space] <-> Glycerophosphoglycerol [periplasm] | several | - | - | -
Gamma-butyrobetaine transport via diffusion (extracellular to periplasm) | Gamma-butyrobetaine [extracellular space] <-> Gamma-butyrobetaine [periplasm] | several | - | - | -
Glucose transport via diffusion (extracellular to periplasm) | D-Glucose [extracellular space] <-> D-Glucose [periplasm] | several | - | - | -
D-glucuronat transport via diffusion (extracellular to periplasm) | D-Glucuronate [extracellular space] <-> D-Glucuronate [periplasm] | several | - | WP_013486373.1 | -
Glycerol transport via diffusion (extracellular to periplasm) | Glycerol [extracellular space] <-> Glycerol [periplasm] | several | - | WP_013486373.1 | -
H2O transport via diffusion (extracellular to periplasm) | H2O [extracellular space] <-> H2O [periplasm] | several | - | WP_013486373.1 (can also be spontaneous) | -
H2s transport via diffusion (extracellular to periplasm) | Hydrogen sulfide [extracellular space] <-> Hydrogen sulfide [periplasm] | several | - | - | -
Hydrogen transport via diffusion (extracellular to periplasm) | H2 [extracellular space] <-> H2 [periplasm] | several | - | WP_013486373.1 | -
3-(3-hydroxyphenyl)propionate transport via diffusion (extracellular to periplasm) | 3-(3-hydroxy-phenyl)propionate [extracellular space] <-> 3-(3-hydroxy-phenyl)propionate [periplasm] | several | - | - | -
Proton transport via diffusion (extracellular to periplasm) | H+ [extracellular space] <-> H+ [periplasm] | several | - | WP_013486373.1 | -
Hypoxanthine transport via diffusion (extracellular to periplasm) | Hypoxanthine [extracellular space] <-> Hypoxanthine [periplasm] | several | - | WP_013486373.1 | -
L-isoleucine transport via diffusion (extracellular to periplasm) | L-Isoleucine [extracellular space] <-> L-Isoleucine [periplasm] | several | - | WP_013486373.1 | -
Potassium transport via diffusion (extracellular to periplasm) | Potassium [extracellular space] <-> Potassium [periplasm] | several | - | WP_013486373.1 | -
L-leucine transport via diffusion (extracellular to periplasm) | L-Leucine [extracellular space] <-> L-Leucine [periplasm] | several | - | WP_013486373.1 | -
Methanol transport via diffusion (extracellular to periplasm) | Methanol [extracellular space] <-> Methanol [periplasm] | several | - | WP_013486373.1 | -
Magnesium (Mg+2) transport via diffusion (extracellular to periplasm) | Magnesium [extracellular space] <-> Magnesium [periplasm] | several | - | WP_013486373.1 | -
Manganese (Mn+2) transport via diffusion (extracellular to periplasm) | Mn2+ [extracellular space] <-> Mn2+ [periplasm] | several | - | WP_013486373.1 | -
Sodium transport via diffusion (extracellular to periplasm) | Sodium [extracellular space] <-> Sodium [periplasm] | several | - | WP_013486373.1 | -
Ammonia transport via diffusion (extracellular to periplasm) | Ammonium [extracellular space] <-> Ammonium [periplasm] | several | - | WP_013486373.1 (can also be spontaneous) | -
Nickel transport via diffusion (extracellular to periplasm) | Nickel [extracellular space] <-> Nickel [periplasm] | several | - | WP_013486373.1 | -
Nitrite transport via diffusion (extracellular to periplasm) | Nitrite [extracellular space] <-> Nitrite [periplasm] | several | - | WP_013486373.1 | -
Nitrate transport via diffusion (extracellular to periplasm) | Nitrate [extracellular space] <-> Nitrate [periplasm] | several | - | WP_013486373.1 | -
Phosphate transport via diffusion (extracellular to periplasm) | Phosphate [extracellular space] <-> Phosphate [periplasm] | several | - | WP_013486373.1 | -
Propionate transport via diffusion | Propionate (n-C3:0) [extracellular space] <-> Propionate (n-C3:0) [periplasm] | several | - | WP_013486373.1 | -
Pyruvate transport via diffusion (extracellular to periplasm) | Pyruvate [extracellular space] <-> Pyruvate [periplasm] | several | - | WP_013486373.1 | -
Ribose transport via diffusion (extracellular to periplasm) | D-Ribose [extracellular space] <-> D-Ribose [periplasm] | several | - | - | -
Salicin transport transport via diffusion extracellular to periplasm | Salicin [extracellular space] <-> Salicin [periplasm] | several | - | - | -
Sulfite transport via diffusion (extracellular to periplasm) | Sulfite [extracellular space] <-> Sulfite [periplasm] | several | - | WP_013486373.1 | -
Sulfate transport via diffusion (extracellular to periplasm) | Sulfate [extracellular space] <-> Sulfate [periplasm] | several | - | WP_013486373.1 | -
Sucrose transport transport via diffusion (extracellular to periplasm) | Sucrose [extracellular space] <-> Sucrose [periplasm] | several | - | - | -
Thiosulfate transport via diffusion (extracellular to periplasm) | Thiosulfate [extracellular space] <-> Thiosulfate [periplasm] | several | - | WP_013486373.1 | -
L-valine transport via diffusion (extracellular to periplasm) | L-Valine [extracellular space] <-> L-Valine [periplasm] | several | - | WP_013486373.1 | -
Zinc (Zn+2) transport via diffusion (extracellular to periplasm) | Zinc [extracellular space] <-> Zinc [periplasm] | several | - | WP_013486373.1 | -

Subsystem: Transport, Outer Membrane Porin